Biosynthesis of unsaturated fatty acids in Rickettsia prowazekii (strain Rp22)
Subsystem of Path2Models BMID000000142195, a genome-scale metabolic model of Rickettsia prowazekii (strain Rp22). It holds 9 reactions and 6 genes.
The model assigns no subsystems; reactions are grouped by the KEGG pathway of their KEGG reaction, so a group may be only a fragment of its pathway. Arrows are two-way because the pipeline did not curate directions.

- H(+) + NADH(2-) + (2E)-Octadecenoyl-[acp] <=> Octadecanoyl-[acyl-carrier protein] + NAD(+) in the intracellular. R07765 (EC 1.3.1.93), encoded by rpr22_CDS357.
- Oleoyl-[acyl-carrier protein] + 2 H2O + an oxidized electron acceptor <=> Octadecanoyl-[acyl-carrier protein] + AH2 + dioxygen in the intracellular. Acyl-[acyl-carrier-protein],hydrogen-donor:oxygen oxidoreductase (EC 1.14.19.2), encoded by rpr22_CDS036.
- 2 H(+) + 2 ferrocytochrome b5 + stearoyl-CoA(4-) + dioxygen <=> 2 ferricytochrome b5 + 2 H2O + oleoyl-CoA(4-) in the intracellular. steroyl-CoA,hydrogen-donor:oxygen oxidoreductase (EC 1.14.19.1), encoded by rpr22_CDS036.
- H2O + (2E)-Octadecenoyl-[acp] <=> 3-Hydroxyoctadecanoyl-[acp] in the intracellular. R07764 (EC 4.2.1.134), encoded by rpr22_CDS007.
- H(+) + 3-Oxostearoyl-[acp] + NADPH <=> 3-Hydroxyoctadecanoyl-[acp] + NADP(+) in the intracellular. R07763 (EC 1.1.1.100), encoded by rpr22_CDS745.
- H(+) + 3-oxooctadecanoyl-CoA(4-) + NADPH <=> 3-hydroxyoctadecanoyl-CoA(4-) + NADP(+) in the intracellular. R07759 (EC 1.1.1.-, 1.1.1.211, 1.1.1.330), encoded by rpr22_CDS745.
- CO(2) + 3-Oxostearoyl-[acp] + holo-[acyl-carrier protein] <=> carboxyacetyl-[acyl-carrier protein] + palmitoyl-[acyl-carrier protein] in the intracellular. R07762 (EC 2.3.1.179, 2.3.1.199, 2.3.1.41), encoded by rpr22_CDS747.
- H2O + (2E,6Z,9Z,12Z,15Z,18Z)-Tetracosahexa-2,6,9,12,15,18-enoyl-CoA <=> (6Z,9Z,12Z,15Z,18Z)-3-Hydroxytetracosapenta-6,9,12,15,18-enoyl-CoA in the intracellular. R07951 (EC 4.2.1.-), encoded by rpr22_CDS537.
- H2O + (2E,6Z,9Z,12Z,15Z,18Z,21Z)-Tetracosahepta-2,6,9,12,15,18,21-enoyl- CoA <=> (6Z,9Z,12Z,15Z,18Z,21Z)-3-Hydroxytetracosahexa-6,9,12,15,18,21- enoyl-CoA in the intracellular. R07935 (EC 4.2.1.-, 4.2.1.74), encoded by rpr22_CDS537.